model (nauvalrajwaa/GSMM_builder): Aromatic Compounds Degradation, B Ketoadipate pathway
Organism: Escherichia coli str. K-12 substr. MG1655
6 reactions and 1 gene.
The model file names no subsystems; reactions are grouped by the subsystem or pathway that their identifiers have in BiGG, VMH, KEGG or MetaCyc, so a group may be only a fragment of its pathway.

- 5-Oxo-4,5-dihydrofuran-2-acetate + H2O → 3-Oxoadipate + H+ in the cytosol. 3-oxoadipate enol-lactone hydrolase (EC 3.1.1.24), no gene assigned.
- 3-Oxoadipate + Succinyl-CoA → 3-Oxoadipyl-CoA + Succinate in the cytosol. 3-oxoadipate CoA-transferase (EC 2.8.3.6), no gene assigned.
- H2O + Nicotinamide adenine dinucleotide + Vanillin → 2 H+ + Nicotinamide adenine dinucleotide - reduced + Vanillate in the cytosol. VanillinNAD oxidoreductase (EC 1.2.1.67), no gene assigned.
- H+ + Nicotinamide adenine dinucleotide - reduced + O2 + Vanillate → 3,4-Dihydroxybenzoate + Formaldehyde + H2O + Nicotinamide adenine dinucleotide in the cytosol. Vanillateoxygen oxidoreductase  demethylating (EC 1.14.13.82), encoded by yeaX.
- 3,4-Dihydroxybenzoate + O2 → Cis,cis-Butadiene-1,2,4-tricarboxylate + 2 H+ in the cytosol. Protocatechuate 3 4 dioxygenase (EC 1.13.11.3), no gene assigned.
- Cis,cis-Butadiene-1,2,4-tricarboxylate + H+ → 4-Carboxymuconolactone in the cytosol. 3 carboxy cis cis muconate cycloisomerase (EC 5.5.1.2), no gene assigned.